# Cardiolipin Biosynthesis CL(a-15:0/17:0/i-17:0/24:0) (SMP0665065)

Organism: Rattus norvegicus
Category: Metabolite Pathway / Metabolic
Propagated by homology from SMP0224553

## Summary
Cardiolipin (CL) is an important component of the inner mitochondrial membrane where it constitutes about 20% of the total lipid composition. It is essential for the optimal function of numerous enzymes that are involved in mitochondrial energy metabolism (Wikipedia). Cardiolipin biosynthesis occurs mainly in the mitochondria, but there also exists an alternative synthesis route for CDP-diacylglycerol that takes place in the endoplasmic reticulum. This second route may supplement this pathway. All membrane-localized enzymes are coloured dark green in the image. First, dihydroxyacetone phosphate (or glycerone phosphate) from glycolysis is used by the cytosolic enzyme glycerol-3-phosphate dehydrogenase [NAD(+)] to synthesize sn-glycerol 3-phosphate. Second, the mitochondrial outer membrane enzyme glycerol-3-phosphate acyltransferase esterifies an acyl-group to the sn-1 position of sn-glycerol 3-phosphate to form 1-acyl-sn-glycerol 3-phosphate (lysophosphatidic acid or LPA). Third, the enzyme 1-acyl-sn-glycerol-3-phosphate acyltransferase converts LPA into phosphatidic acid (PA or 1,2-diacyl-sn-glycerol 3-phosphate) by esterifying an acyl-group to the sn-2 position of the glycerol backbone. PA is then transferred to the inner mitochondrial membrane to continue cardiolipin synthesis. Fourth, magnesium-dependent phosphatidate cytidylyltransferase catalyzes the conversion of PA into CDP-diacylglycerol. Fifth, CDP-diacylglycerol--glycerol-3-phosphate 3-phosphatidyltransferase synthesizes phosphatidylglycerophosphate (PGP). Sixth, phosphatidylglycerophosphatase and protein-tyrosine phosphatase dephosphorylates PGP to form phosphatidylglycerol (PG). Last, cardiolipin synthase catalyzes the synthesis of cardiolipin by transferring a phosphatidyl group from a second CDP-diacylglycerol to PG. It requires a divalent metal cation cofactor.

## References
PMID 15057822, PMID 22673903, PMID 15489334, PMID 15632090